# Cardiolipin Biosynthesis CL(i-14:0/15:0/i-15:0/i-21:0) (SMP0233171, PW234916)

Organism: Homo sapiens
Category: Metabolite Pathway / Metabolic

## Description
Cardiolipin (CL) is an important component of the inner mitochondrial membrane where it constitutes about 20% of the total lipid composition. It is essential for the optimal function of numerous enzymes that are involved in mitochondrial energy metabolism (Wikipedia). Cardiolipin biosynthesis occurs mainly in the mitochondria, but there also exists an alternative synthesis route for CDP-diacylglycerol that takes place in the endoplasmic reticulum. This second route may supplement this pathway. All membrane-localized enzymes are coloured dark green in the image. First, dihydroxyacetone phosphate (or glycerone phosphate) from glycolysis is used by the cytosolic enzyme glycerol-3-phosphate dehydrogenase [NAD(+)] to synthesize sn-glycerol 3-phosphate. Second, the mitochondrial outer membrane enzyme glycerol-3-phosphate acyltransferase esterifies an acyl-group to the sn-1 position of sn-glycerol 3-phosphate to form 1-acyl-sn-glycerol 3-phosphate (lysophosphatidic acid or LPA). Third, the enzyme 1-acyl-sn-glycerol-3-phosphate acyltransferase converts LPA into phosphatidic acid (PA or 1,2-diacyl-sn-glycerol 3-phosphate) by esterifying an acyl-group to the sn-2 position of the glycerol backbone. PA is then transferred to the inner mitochondrial membrane to continue cardiolipin synthesis. Fourth, magnesium-dependent phosphatidate cytidylyltransferase catalyzes the conversion of PA into CDP-diacylglycerol. Fifth, CDP-diacylglycerol--glycerol-3-phosphate 3-phosphatidyltransferase synthesizes phosphatidylglycerophosphate (PGP). Sixth, phosphatidylglycerophosphatase and protein-tyrosine phosphatase dephosphorylates PGP to form phosphatidylglycerol (PG). Last, cardiolipin synthase catalyzes the synthesis of cardiolipin by transferring a phosphatidyl group from a second CDP-diacylglycerol to PG. It requires a divalent metal cation cofactor.

## Reactions among these elements
1. Dihydroxyacetone phosphate + NADH => Glycerol 3-phosphate + NAD; enzyme: Glycerol-3-phosphate dehydrogenase [NAD(+)], cytoplasmic (GPD1)
2. Isotetradecanoyl-CoA + Glycerol 3-phosphate => Coenzyme A + LysoPA(i-14:0/0:0); enzyme: Glycerol-3-phosphate acyltransferase (GPAM)

## Proteins
Glycerol-3-phosphate dehydrogenase [NAD(+)], cytoplasmic (GPD1, P21695); 1-Acyl-sn-glycerol-3-phosphate acyltransferase epsilon (AGPAT5, Q9NUQ2); Phosphatidate cytidylyltransferase 2 (CDS2, O95674); CDP-diacylglycerol--glycerol-3-phosphate 3-phosphatidyltransferase, mitochondrial (PGS1, Q32NB8); Phosphatidylglycerophosphatase and protein-tyrosine phosphatase 1 (PTPMT1, Q8WUK0); Cardiolipin synthase (CRLS1, Q9UJA2); Glycerol-3-phosphate acyltransferase

## Genes in the diagram
GPAM

## Metabolites
CDP-DG(i-15:0/i-21:0); Coenzyme A; Cytidine monophosphate; Cytidine triphosphate; Dihydroxyacetone phosphate; Glycerol 3-phosphate; Hydrogen Ion; Isotetradecanoyl-CoA; LysoPA(i-14:0/0:0); NAD; NADH; Pentadecanoyl-CoA; PG(16:0/16:0); Phosphate; Pyrophosphate; Water

## References
PMID 16678169, PMID 21173190, PMID 22409430, PMID 16460752, PMID 24549054, PMID 7772607, PMID 14702039, PMID 17974005